# Cardiolipin Biosynthesis CL(i-14:0/16:0/i-16:0/a-17:0) (PW237549)

Organism: Homo sapiens
Category: Metabolic

## Summary
Cardiolipin (CL) is an important component of the inner mitochondrial membrane where it constitutes about 20% of the total lipid composition. It is essential for the optimal function of numerous enzymes that are involved in mitochondrial energy metabolism (Wikipedia). Cardiolipin biosynthesis occurs mainly in the mitochondria, but there also exists an alternative synthesis route for CDP-diacylglycerol that takes place in the endoplasmic reticulum. This second route may supplement this pathway. All membrane-localized enzymes are coloured dark green in the image. First, dihydroxyacetone phosphate (or glycerone phosphate) from glycolysis is used by the cytosolic enzyme glycerol-3-phosphate dehydrogenase [NAD(+)] to synthesize sn-glycerol 3-phosphate. Second, the mitochondrial outer membrane enzyme glycerol-3-phosphate acyltransferase esterifies an acyl-group to the sn-1 position of sn-glycerol 3-phosphate to form 1-acyl-sn-glycerol 3-phosphate (lysophosphatidic acid or LPA). Third, the enzyme 1-acyl-sn-glycerol-3-phosphate acyltransferase converts LPA into phosphatidic acid (PA or 1,2-diacyl-sn-glycerol 3-phosphate) by esterifying an acyl-group to the sn-2 position of the glycerol backbone. PA is then transferred to the inner mitochondrial membrane to continue cardiolipin synthesis. Fourth, magnesium-dependent phosphatidate cytidylyltransferase catalyzes the conversion of PA into CDP-diacylglycerol. Fifth, CDP-diacylglycerol--glycerol-3-phosphate 3-phosphatidyltransferase synthesizes phosphatidylglycerophosphate (PGP). Sixth, phosphatidylglycerophosphatase and protein-tyrosine phosphatase dephosphorylates PGP to form phosphatidylglycerol (PG). Last, cardiolipin synthase catalyzes the synthesis of cardiolipin by transferring a phosphatidyl group from a second CDP-diacylglycerol to PG. It requires a divalent metal cation cofactor.

## Reactions among these elements
1. Dihydroxyacetone phosphate + NADH => Glycerol 3-phosphate + NAD; catalyst: Glycerol-3-phosphate dehydrogenase [NAD(+)], cytoplasmic (GPD1)
2. Isotetradecanoyl-CoA + Glycerol 3-phosphate => Coenzyme A + LysoPA(i-14:0/0:0); catalyst: Glycerol-3-phosphate acyltransferase (GPAM)

## Proteins
Glycerol-3-phosphate dehydrogenase [NAD(+)], cytoplasmic (GPD1, P21695); 1-Acyl-sn-glycerol-3-phosphate acyltransferase epsilon (AGPAT5, Q9NUQ2); Phosphatidate cytidylyltransferase 2 (CDS2, O95674); CDP-diacylglycerol--glycerol-3-phosphate 3-phosphatidyltransferase, mitochondrial (PGS1, Q32NB8); Phosphatidylglycerophosphatase and protein-tyrosine phosphatase 1 (PTPMT1, Q8WUK0); Cardiolipin synthase (CRLS1, Q9UJA2); Glycerol-3-phosphate acyltransferase

## Genes in the diagram
GPAM

## Metabolites
CDP-DG(i-16:0/a-17:0); Coenzyme A; Cytidine monophosphate; Cytidine triphosphate; Dihydroxyacetone phosphate; Glycerol 3-phosphate; Hydrogen Ion; Isotetradecanoyl-CoA; LysoPA(i-14:0/0:0); NAD; NADH; PG(16:0/16:0); Phosphate; Pyrophosphate; Water

## References
PMID 16678169, PMID 21173190, PMID 22409430, PMID 16460752